Reactions with no subsystem in Salmonella enterica subsp. enterica serovar Paratyphi B (part 2 of 8)
Subsystem of Path2Models BMID000000140408, a genome-scale metabolic model of Salmonella enterica subsp. enterica serovar Paratyphi B. It holds 957 reactions and 667 genes.

- (2R)-2-hydroxy-3-(phosphonatooxy)propanoate + adenosine 5'-{3-[1-(3-carbamoylpyridinio)-1,4-anhydro-D-ribitol-5-yl] diphosphate} <=> H(+) + 2-oxo-3-(phosphonatooxy)propanoate + adenosine 5'-{3-[1-(3-carbamoyl-1,4-dihydropyridin-1-yl)-1,4-anhydro-D-ribitol-5-yl] diphosphate} in the intracellular. PGLYCDEHYDROG-RXN (EC 1.1.1.95), encoded by GCXI-3984. PMID 10592180.
- (2S)-2-hydroxybutanedioate + adenosine 5'-{3-[1-(3-carbamoylpyridinio)-1,4-anhydro-D-ribitol-5-yl] diphosphate} <=> H(+) + oxaloacetate + adenosine 5'-{3-[1-(3-carbamoyl-1,4-dihydropyridin-1-yl)-1,4-anhydro-D-ribitol-5-yl] diphosphate} in the intracellular. MALATE-DEH-RXN (EC 1.1.1.37), no gene assigned. PMID 10592180.
- 2 D-fructuronate + H(+) + 3 adenosine 5'-{3-[1-(3-carbamoyl-1,4-dihydropyridin-1-yl)-1,4-anhydro-D-ribitol-5-yl] diphosphate} <=> 3 adenosine 5'-{3-[1-(3-carbamoylpyridinio)-1,4-anhydro-D-ribitol-5-yl] diphosphate} + 2 D-mannonic acid in the intracellular. MANNONOXIDOREDUCT-RXN (EC 1.1.1.57), no gene assigned. PMID 10592180.
- 2-deoxy-D-gluconate + adenosine 5'-{3-[1-(3-carbamoylpyridinio)-1,4-anhydro-D-ribitol-5-yl] diphosphate} <=> 2-deoxy-D-erythro-hex-3-ulosonate + adenosine 5'-{3-[1-(3-carbamoyl-1,4-dihydropyridin-1-yl)-1,4-anhydro-D-ribitol-5-yl] diphosphate} + H(+) in the intracellular. KDUD-RXN (EC 1.1.1.125), encoded by GCXI-3924. PMID 10592180.
- xanthine + adenosine 5'-{3-[1-(3-carbamoylpyridinio)-1,4-anhydro-D-ribitol-5-yl] diphosphate} + H2O <=> 7,9-dihydro-1H-purine-2,6,8(3H)-trione + adenosine 5'-{3-[1-(3-carbamoyl-1,4-dihydropyridin-1-yl)-1,4-anhydro-D-ribitol-5-yl] diphosphate} + H(+) in the intracellular. RXN0-901 (EC 1.17.1.4), no gene assigned. PMID 10592180.
- 2 H(+) + salicylate + O2 + adenosine 5'-{3-[1-(3-carbamoyl-1,4-dihydropyridin-1-yl)-1,4-anhydro-D-ribitol-5-yl] diphosphate} <=> benzene-1,2-diol + dioxidocarbon + H2O + adenosine 5'-{3-[1-(3-carbamoylpyridinio)-1,4-anhydro-D-ribitol-5-yl] diphosphate} in the intracellular. SALICYLATE-1-MONOOXYGENASE-RXN (EC 1.14.13.1), encoded by GCXI-1018. PMID 10592180.
- precorrin-3A + O2 + adenosine 5'-{3-[1-(3-carbamoyl-1,4-dihydropyridin-1-yl)-1,4-anhydro-D-ribitol-5-yl] diphosphate} + H(+) <=> precorrin-3B + H2O + adenosine 5'-{3-[1-(3-carbamoylpyridinio)-1,4-anhydro-D-ribitol-5-yl] diphosphate} in the intracellular. R321-RXN (EC 1.14.13.83), no gene assigned. PMID 10592180.
- 1-deoxy-1-(7,8-dimethyl-2,4-dioxo-1,3,4,5-tetrahydrobenzo[g]pteridin-10(2H)-yl)-5-O-phosphonato-D-ribitol + O2 + adenosine 5'-{3-[1-(3-carbamoyl-1,4-dihydropyridin-1-yl)-1,4-anhydro-D-ribitol-5-yl] diphosphate} + H(+) <=> 5,6-dimethyl-1H-benzimidazole + D-erythrose 4-phosphate + unknown + adenosine 5'-{3-[1-(3-carbamoylpyridinio)-1,4-anhydro-D-ribitol-5-yl] diphosphate} in the intracellular. RXN-8771 (EC 1.14.99.40), no gene assigned. PMID 10592180.
- organic hydroperoxide + adenosine 5'-{3-[1-(3-carbamoyl-1,4-dihydropyridin-1-yl)-1,4-anhydro-D-ribitol-5-yl] diphosphate} + H(+) <=> alcohol + H2O + adenosine 5'-{3-[1-(3-carbamoylpyridinio)-1,4-anhydro-D-ribitol-5-yl] diphosphate} in the intracellular. R4-RXN (EC 1.8.1.-), encoded by GCXI-3125. PMID 10592180.
- organic hydroperoxide + thioredoxin dithiol <=> alcohol + thioredoxin disulfide + H2O in the intracellular. RXN0-5468 (EC 1.11.1.15), encoded by GCXI-635 or GCXI-1753. PMID 10592180.
- beta-D-glucuronoside + H2O <=> D-glucuronate + alcohol in the intracellular. BETA-GLUCURONID-RXN (EC 3.2.1.31), no gene assigned. PMID 10592180.
- H2O + glycerophosphodiester <=> alcohol + sn-glycerol 3-phosphate + H(+) in the intracellular. GLYCPDIESTER-RXN (EC 3.1.4.46), encoded by GCXI-880. PMID 10592180.
- H2O + phosphate monoester <=> phosphate + alcohol in the intracellular. ACID-PHOSPHATASE-RXN (EC 3.1.3.2), encoded by GCXI-5400. PMID 10592180.
- H2O + acetic ester <=> alcohol + acetate + H(+) in the intracellular. ACETYLESTERASE-RXN (EC 3.1.1.6), encoded by GCXI-3249. PMID 10592180.
- citric acid <=> acetate + 2-oxobutanedioic acid in the intracellular. citrate oxaloacetate-lyase (forming acetate from the pro-S carboxymethyl group of citrate) (EC 4.1.3.6), encoded by spq:SPAB_00071 or spq:SPAB_00072 or spq:SPAB_00073 or spq:SPAB_02937 or spq:SPAB_02938 or spq:SPAB_02939 or spq:SPAB_03890 or spq:SPAB_02803. PMID 9847135.
- 2 O-acetyl-L-serine + 2 hydrogen sulfurothioate + 3 thioredoxin dithiol <=> 2 L-cysteine + 2 hydrogensulfite(1-) + 3 thioredoxin disulfide + 2 acetate + 4 protium(1+) in the intracellular. O3-acetyl-L-serine:thiosulfate 2-amino-2-carboxyethyltransferase (reducing (EC 2.5.1.47), encoded by spq:SPAB_00514 or spq:SPAB_00526 or spq:SPAB_03117. PMID 9847135.
- (2S)-4-acetoxy-2-azaniumylbutanoate + cysteine <=> H(+) + L-cystathionine + acetate in the intracellular. RXN-721, encoded by GCXI-5248. PMID 10592180.
- citrate <=> acetate + oxaloacetate in the intracellular. CITLY-RXN (EC 4.1.3.6), encoded by GCXI-249 or GCXI-3108. PMID 10592180.
- malonate decarboxylase (acetyl form) + malonate <=> malonate decarboxylase (malonyl form) + acetate in the intracellular. RXN-9729 (EC 2.3.1.187), no gene assigned. PMID 10592180.
- precorrin-5 + [(3S)-3-azaniumyl-3-carboxylatopropyl](5'-deoxyadenosin-5'-yl)(methyl)sulfonium + H2O <=> H(+) + 3,3',3'',3'''-[(1R,2S,3S,7S,11S,17R)-2,7,12,18-tetrakis(carboxymethyl)-1,2,7,11,17-pentamethyl-18,19-didehydrocorrin-3,8,13,17-tetrayl]tetrapropanoic acid + 5'-S-[(3S)-3-azaniumyl-3-carboxylatopropyl]-5'-thioadenosine + acetate in the intracellular. R322-RXN (EC 2.1.1.152), no gene assigned. PMID 10592180.
- cobalt-precorrin-5B + [(3S)-3-azaniumyl-3-carboxylatopropyl](5'-deoxyadenosin-5'-yl)(methyl)sulfonium <=> 2 H(+) + cobalt-precorrin-6A + 5'-S-[(3S)-3-azaniumyl-3-carboxylatopropyl]-5'-thioadenosine in the intracellular. RXN-8764 (EC 2.1.1.195), encoded by GCXI-1250. PMID 10592180.
- phospholipid olefinic fatty acid + [(3S)-3-azaniumyl-3-carboxylatopropyl](5'-deoxyadenosin-5'-yl)(methyl)sulfonium <=> phospholipid cyclopropane fatty acid + 5'-S-[(3S)-3-azaniumyl-3-carboxylatopropyl]-5'-thioadenosine + H(+) in the intracellular. 2.1.1.79-RXN, encoded by GCXI-2073. PMID 10592180.
- tRNA uridine54 + [(3S)-3-azaniumyl-3-carboxylatopropyl](5'-deoxyadenosin-5'-yl)(methyl)sulfonium <=> 5-methyluridine54 in tRNA + 5'-S-[(3S)-3-azaniumyl-3-carboxylatopropyl]-5'-thioadenosine in the intracellular. TRNA-URACIL-5--METHYLTRANSFERASE-RXN (EC 2.1.1.35), encoded by GCXI-5281. PMID 10592180.
- [(3S)-3-azaniumyl-3-carboxylatopropyl](5'-deoxyadenosin-5'-yl)(methyl)sulfonium + [protein]-L-beta-isoaspartate <=> 5'-S-[(3S)-3-azaniumyl-3-carboxylatopropyl]-5'-thioadenosine + protein L-beta-isoaspartate alpha-methyl ester + H(+) in the intracellular. 2.1.1.77-RXN, encoded by GCXI-3809. PMID 10592180.
- tRNA containing 5-carboxymethylaminomethyl-2-thiouridine + [(3S)-3-azaniumyl-3-carboxylatopropyl](5'-deoxyadenosin-5'-yl)(methyl)sulfonium <=> 5'-S-[(3S)-3-azaniumyl-3-carboxylatopropyl]-5'-thioadenosine + tRNA containing 5-methylaminomethyl-2-thiouridylate in the intracellular. RXN0-5144 (EC 2.1.1.61), encoded by GCXI-768. PMID 10592180.
- DNA cytosine + [(3S)-3-azaniumyl-3-carboxylatopropyl](5'-deoxyadenosin-5'-yl)(methyl)sulfonium <=> DNA 5-methylcytosine + 5'-S-[(3S)-3-azaniumyl-3-carboxylatopropyl]-5'-thioadenosine in the intracellular. DNA-CYTOSINE-5--METHYLTRANSFERASE-RXN (EC 2.1.1.37), encoded by GCXI-1333 or GCXI-5819. PMID 10592180.
- tRNA + [(3S)-3-azaniumyl-3-carboxylatopropyl](5'-deoxyadenosin-5'-yl)(methyl)sulfonium <=> tRNA containing N7-methylguanine + 5'-S-[(3S)-3-azaniumyl-3-carboxylatopropyl]-5'-thioadenosine in the intracellular. TRNA-GUANINE-N7--METHYLTRANSFERASE-RXN (EC 2.1.1.33), encoded by GCXI-4043. PMID 10592180.
- 3-(all-trans-octaprenyl)benzene-1,2-diol + [(3S)-3-azaniumyl-3-carboxylatopropyl](5'-deoxyadenosin-5'-yl)(methyl)sulfonium <=> H(+) + 2-methoxy-6-(all-trans-octaprenyl)phenol + 5'-S-[(3S)-3-azaniumyl-3-carboxylatopropyl]-5'-thioadenosine in the intracellular. 2-OCTAPRENYL-6-OHPHENOL-METHY-RXN (EC 2.1.1.-), no gene assigned. PMID 10592180.
- precorrin-6Y + 2 [(3S)-3-azaniumyl-3-carboxylatopropyl](5'-deoxyadenosin-5'-yl)(methyl)sulfonium <=> 3 H(+) + precorrin-8X + 2 5'-S-[(3S)-3-azaniumyl-3-carboxylatopropyl]-5'-thioadenosine + dioxidocarbon in the intracellular. 2.1.1.132-RXN, no gene assigned. PMID 10592180.
- [(3S)-3-azaniumyl-3-carboxylatopropyl](5'-deoxyadenosin-5'-yl)(methyl)sulfonium + demethylated methyl acceptor <=> 5'-S-[(3S)-3-azaniumyl-3-carboxylatopropyl]-5'-thioadenosine + methylated methyl acceptor in the intracellular. RXN-7605 (EC 2.1.1.-), no gene assigned. PMID 10592180.
- precorrin-3B + [(3S)-3-azaniumyl-3-carboxylatopropyl](5'-deoxyadenosin-5'-yl)(methyl)sulfonium <=> 2 H(+) + precorrin-4 + 5'-S-[(3S)-3-azaniumyl-3-carboxylatopropyl]-5'-thioadenosine in the intracellular. 2.1.1.131-RXN, encoded by GCXI-1255. PMID 10592180.
- [(3S)-3-azaniumyl-3-carboxylatopropyl](5'-deoxyadenosin-5'-yl)(methyl)sulfonium + 3,3',3'',3'''-[3,8,13,17-tetrakis(carboxylatomethyl)-5,10,15,20,22,24-hexahydroporphyrin-2,7,12,18-tetrayl]tetrapropanoate <=> H(+) + 5'-S-[(3S)-3-azaniumyl-3-carboxylatopropyl]-5'-thioadenosine + 3,3',3'',3'''-[(12S,13S)-3,8,13,17-tetrakis(carboxylatomethyl)-13-methyl-5,10,12,13,20,24-hexahydroporphyrin-2,7,12,18-tetrayl]tetrapropanoate in the intracellular. UROPORIIIMETHYLTRANSA-RXN (EC 2.1.1.107), encoded by GCXI-4495 or GCXI-5051. PMID 10592180.
- [(3S)-3-azaniumyl-3-carboxylatopropyl](5'-deoxyadenosin-5'-yl)(methyl)sulfonium + cobalt-precorrin-2 <=> H(+) + 5'-S-[(3S)-3-azaniumyl-3-carboxylatopropyl]-5'-thioadenosine + cobalt-precorrin-3 in the intracellular. RXN-8760 (EC 2.1.1.151), encoded by GCXI-1258. PMID 10592180.
- tRNA + [(3S)-3-azaniumyl-3-carboxylatopropyl](5'-deoxyadenosin-5'-yl)(methyl)sulfonium <=> tRNA containing 2'-O-methylguanosine + 5'-S-[(3S)-3-azaniumyl-3-carboxylatopropyl]-5'-thioadenosine in the intracellular. 2.1.1.34-RXN, encoded by GCXI-4811. PMID 10592180.
- [(3S)-3-azaniumyl-3-carboxylatopropyl](5'-deoxyadenosin-5'-yl)(methyl)sulfonium + precorrin-4 <=> H(+) + 5'-S-[(3S)-3-azaniumyl-3-carboxylatopropyl]-5'-thioadenosine + precorrin-5 in the intracellular. 2.1.1.133-RXN, encoded by GCXI-1253. PMID 10592180.
- [(3S)-3-azaniumyl-3-carboxylatopropyl](5'-deoxyadenosin-5'-yl)(methyl)sulfonium + guanine2445 in 23S rRNA <=> 5'-S-[(3S)-3-azaniumyl-3-carboxylatopropyl]-5'-thioadenosine + N2-methylguanine2445 in 23S rRNA in the intracellular. RXN-11574 (EC 2.1.1.173), encoded by GCXI-2672. PMID 10592180.
- [(3S)-3-azaniumyl-3-carboxylatopropyl](5'-deoxyadenosin-5'-yl)(methyl)sulfonium + 3,3',3'',3'''-[(12S,13S)-3,8,13,17-tetrakis(carboxylatomethyl)-13-methyl-5,10,12,13,20,24-hexahydroporphyrin-2,7,12,18-tetrayl]tetrapropanoate <=> 5'-S-[(3S)-3-azaniumyl-3-carboxylatopropyl]-5'-thioadenosine + 3,3',3'',3'''-[(7S,8S,12S,13S)-3,8,13,17-tetrakis(carboxylatomethyl)-8,13-dimethyl-7,8,12,13,20,24-hexahydroporphyrin-2,7,12,18-tetrayl]tetrapropanoate in the intracellular. RXN-8675 (EC 2.1.1.107), encoded by GCXI-5051. PMID 10592180.
- 2-methoxy-6-all trans-octaprenyl-2-methoxy-1,4-benzoquinol + [(3S)-3-azaniumyl-3-carboxylatopropyl](5'-deoxyadenosin-5'-yl)(methyl)sulfonium <=> H(+) + 5'-S-[(3S)-3-azaniumyl-3-carboxylatopropyl]-5'-thioadenosine + 6-methoxy-3-methyl-2-all-trans-octaprenyl-1,4-benzoquinol in the intracellular. 2-OCTAPRENYL-METHOXY-BENZOQ-METH-RXN (EC 2.1.1.201), no gene assigned. PMID 10592180.
- 3 2-hydroxy-6-methyl-3-methoxy-5-[(2E,6E,10E,14E,18E,22E,26E)-3,7,11,15,19,23,27,31-octamethyldotriaconta-2,6,10,14,18,22,26,30-octaen-1-yl]cyclohexa-2,5-diene-1,4-dione + 4 [(3S)-3-azaniumyl-3-carboxylatopropyl](5'-deoxyadenosin-5'-yl)(methyl)sulfonium + 2 H2O <=> 4 H(+) + 3 2,3-dimethoxy-5-methyl-6-[(2E,6E,10E,14E,18E,22E,26E)-3,7,11,15,19,23,27,31-octamethyldotriaconta-2,6,10,14,18,22,26,30-octaen-1-yl]benzene-1,4-diol + 4 5'-S-[(3S)-3-azaniumyl-3-carboxylatopropyl]-5'-thioadenosine + dioxidocarbon in the intracellular. DHHB-METHYLTRANSFER-RXN (EC 2.1.1.64), no gene assigned. PMID 10592180.
- [(3S)-3-azaniumyl-3-carboxylatopropyl](5'-deoxyadenosin-5'-yl)(methyl)sulfonium + guanine966 in 16S rRNA <=> 5'-S-[(3S)-3-azaniumyl-3-carboxylatopropyl]-5'-thioadenosine + N2-methylguanine966 in 16S rRNA in the intracellular. RXN0-6515 (EC 2.1.1.171), encoded by GCXI-4604. PMID 10592180.
- [protein]-L-glutamate + [(3S)-3-azaniumyl-3-carboxylatopropyl](5'-deoxyadenosin-5'-yl)(methyl)sulfonium <=> 5'-S-[(3S)-3-azaniumyl-3-carboxylatopropyl]-5'-thioadenosine + protein-L-glutamate--O5-methyl-ester in the intracellular. CHER-RXN (EC 2.1.1.80), encoded by GCXI-1419. PMID 10592180.
- 3,3',3'',3'''-[(7S,8S,12S,13S)-3,8,13,17-tetrakis(carboxylatomethyl)-8,13-dimethyl-7,8,12,13,20,24-hexahydroporphyrin-2,7,12,18-tetrayl]tetrapropanoate + [(3S)-3-azaniumyl-3-carboxylatopropyl](5'-deoxyadenosin-5'-yl)(methyl)sulfonium <=> H(+) + 5'-S-[(3S)-3-azaniumyl-3-carboxylatopropyl]-5'-thioadenosine + precorrin-3A in the intracellular. 2.1.1.130-RXN, no gene assigned. PMID 10592180.
- 3'-phosphonatoadenosine 5'-{3-[(3R)-4-{[3-({2-[(3-carboxylatoacetyl)sulfanyl]ethyl}amino)-3-oxopropyl]amino}-3-hydroxy-2,2-dimethyl-4-oxobutyl] diphosphate} + [(3S)-3-azaniumyl-3-carboxylatopropyl](5'-deoxyadenosin-5'-yl)(methyl)sulfonium <=> malonyl-CoA methyl ester + 5'-S-[(3S)-3-azaniumyl-3-carboxylatopropyl]-5'-thioadenosine in the intracellular. RXN-11475 (EC 2.1.1.197), no gene assigned. PMID 10592180.
- 3,3',3'',3'''-{[(1R,2S,3S,7S,11S,17R,18R,19R)-2,7,12,18-tetrakis(carboxymethyl)-1,2,7,11,17-pentamethylcorrin-3,8,13,17-tetrayl-kappa(4)N(21),N(22),N(23),N(24)]tetrapropanoato(2-)}cobalt + [(3S)-3-azaniumyl-3-carboxylatopropyl](5'-deoxyadenosin-5'-yl)(methyl)sulfonium <=> H(+) + 3,3',3'',3'''-{[(1R,2S,3S,7S,11S,17R,18R,19R)-2,7,12,18-tetrakis(carboxymethyl)-1,2,5,7,11,17-hexamethylcorrin-3,8,13,17-tetrayl-kappa(4)N(21),N(22),N(23),N(24)]tetrapropanoato(2-)}cobalt + 5'-S-[(3S)-3-azaniumyl-3-carboxylatopropyl]-5'-thioadenosine in the intracellular. RXN-8766 (EC 2.1.1.-), encoded by GCXI-1251. PMID 10592180.
- 5'-S-[(3S)-3-azaniumyl-3-carboxylatopropyl]-5'-thioadenosine + H2O <=> S-Ribosyl-L-homocysteine + adenine in the intracellular. ADENOSYLHOMOCYSTEINE-NUCLEOSIDASE-RXN (EC 3.2.2.9), encoded by GCXI-443. PMID 10592180.
- 7-aminomethyl-7-deazaguanine at position 34 of a tRNA containing GUN anticodon + [(3S)-3-azaniumyl-3-carboxylatopropyl](5'-deoxyadenosin-5'-yl)(methyl)sulfonium <=> epoxyqueuosine at position 34 of a tRNA containing GUN anticodon + adenine + L-methionine + 2 H(+) in the intracellular. RXN0-1342, encoded by GCXI-3354. PMID 10592180.
- L-methionine <=> 960d23a4_f3dc_4eae_b843_d3635fb2207c in the intracellular. L-methionine_toLipid, no gene assigned.
- hexadecanoate <=> 960d23a4_f3dc_4eae_b843_d3635fb2207c in the intracellular. hexadecanoate_toLipid, no gene assigned.
- 2-octaprenylphenol <=> 960d23a4_f3dc_4eae_b843_d3635fb2207c in the intracellular. 2-octaprenylphenol_toLipid, no gene assigned.
- alpha-(3-methylbut-2-en-1-yl)-omega-{[hydroxy(phosphonooxy)phosphoryl]oxy}poly[(2E)-2-methylbut-2-ene-1,4-diyl] <=> 960d23a4_f3dc_4eae_b843_d3635fb2207c in the intracellular. alpha-(3-methylbut-2-en-1-yl)-omega-{[hydroxy(phosphonooxy)phosphoryl]oxy}poly[(2E)-2-methylbut-2-ene-1,4-diyl]_toLipid, no gene assigned.
- (2E,6E,10E,14E,18E,22E,26E)-3,7,11,15,19,23,27,31-octamethyldotriaconta-2,6,10,14,18,22,26,30-octaen-1-yl trihydrogen diphosphate <=> 960d23a4_f3dc_4eae_b843_d3635fb2207c in the intracellular. (2E,6E,10E,14E,18E,22E,26E)-3,7,11,15,19,23,27,31-octamethyldotriaconta-2,6,10,14,18,22,26,30-octaen-1-yl trihydrogen diphosphate_toLipid, no gene assigned.
- (2E)-3,7,11,15-tetramethylhexadec-2-en-1-yl trihydrogen diphosphate <=> 960d23a4_f3dc_4eae_b843_d3635fb2207c in the intracellular. (2E)-3,7,11,15-tetramethylhexadec-2-en-1-yl trihydrogen diphosphate_toLipid, no gene assigned.
- 4-aminobutanoic acid <=> 960d23a4_f3dc_4eae_b843_d3635fb2207c in the intracellular. 4-aminobutanoic acid_toLipid, no gene assigned.
- L-2-amino-3-oxobutanoic acid <=> 960d23a4_f3dc_4eae_b843_d3635fb2207c in the intracellular. L-2-amino-3-oxobutanoic acid_toLipid, no gene assigned.
- (2S)-3-hydroxy-2-methylpropanoate <=> 960d23a4_f3dc_4eae_b843_d3635fb2207c in the intracellular. (2S)-3-hydroxy-2-methylpropanoate_toLipid, no gene assigned.
- (R)-3-hydroxy-3-methyl-2-oxopentanoate <=> 960d23a4_f3dc_4eae_b843_d3635fb2207c in the intracellular. (R)-3-hydroxy-3-methyl-2-oxopentanoate_toLipid, no gene assigned.
- lipopolysaccharide <=> 960d23a4_f3dc_4eae_b843_d3635fb2207c in the intracellular. lipopolysaccharide_toLipid, no gene assigned.
- (2Z,6Z,10Z,14Z,18Z,22Z,26Z,30Z,34E,38E)-3,7,11,15,19,23,27,31,35,39,43-undecamethyltetratetraconta-2,6,10,14,18,22,26,30,34,38,42-undecaen-1-yl trihydrogen diphosphate <=> 960d23a4_f3dc_4eae_b843_d3635fb2207c in the intracellular. (2Z,6Z,10Z,14Z,18Z,22Z,26Z,30Z,34E,38E)-3,7,11,15,19,23,27,31,35,39,43-undecamethyltetratetraconta-2,6,10,14,18,22,26,30,34,38,42-undecaen-1-yl trihydrogen diphosphate_toLipid, no gene assigned.
- diglycerides <=> 960d23a4_f3dc_4eae_b843_d3635fb2207c in the intracellular. diglycerides_toLipid, no gene assigned.
- 1,2-diacyl-sn-glycerol <=> 960d23a4_f3dc_4eae_b843_d3635fb2207c in the intracellular. 1,2-diacyl-sn-glycerol_toLipid, no gene assigned.
- fatty acid <=> 960d23a4_f3dc_4eae_b843_d3635fb2207c in the intracellular. fatty acid_toLipid, no gene assigned.
- 2-acyl-sn-glycero-3-phosphoserine <=> 960d23a4_f3dc_4eae_b843_d3635fb2207c in the intracellular. 2-acyl-sn-glycero-3-phosphoserine_toLipid, no gene assigned.
- phosphatidylethanolamines <=> 960d23a4_f3dc_4eae_b843_d3635fb2207c in the intracellular. phosphatidylethanolamines_toLipid, no gene assigned.
- (5Z,8Z,11Z,13E,15S)-15-hydroxyicosa-5,8,11,13-tetraenoate <=> 960d23a4_f3dc_4eae_b843_d3635fb2207c in the intracellular. (5Z,8Z,11Z,13E,15S)-15-hydroxyicosa-5,8,11,13-tetraenoate_toLipid, no gene assigned.
- (5S,6E,8Z,11Z,14Z)-5-hydroxyicosa-6,8,11,14-tetraenoic acid <=> 960d23a4_f3dc_4eae_b843_d3635fb2207c in the intracellular. (5S,6E,8Z,11Z,14Z)-5-hydroxyicosa-6,8,11,14-tetraenoic acid_toLipid, no gene assigned.
- (5S,6R,7E,9E,11Z,14Z)-6-({(2R)-2-{[(4S)-4-azaniumyl-4-carboxylatobutanoyl]amino}-3-[(carboxylatomethyl)amino]-3-oxopropyl}sulfanyl)-5-hydroxyicosa-7,9,11,14-tetraenoate <=> 960d23a4_f3dc_4eae_b843_d3635fb2207c in the intracellular. (5S,6R,7E,9E,11Z,14Z)-6-({(2R)-2-{[(4S)-4-azaniumyl-4-carboxylatobutanoyl]amino}-3-[(carboxylatomethyl)amino]-3-oxopropyl}sulfanyl)-5-hydroxyicosa-7,9,11,14-tetraenoate_toLipid, no gene assigned.
- alpha-linolenate <=> 960d23a4_f3dc_4eae_b843_d3635fb2207c in the intracellular. alpha-linolenate_toLipid, no gene assigned.
- D-galactosyl-N-acylsphingosine <=> 960d23a4_f3dc_4eae_b843_d3635fb2207c in the intracellular. D-galactosyl-N-acylsphingosine_toLipid, no gene assigned.
- D-glucosyl-N-acylsphingosine <=> 960d23a4_f3dc_4eae_b843_d3635fb2207c in the intracellular. D-glucosyl-N-acylsphingosine_toLipid, no gene assigned.
- N-acylsphingosine <=> 960d23a4_f3dc_4eae_b843_d3635fb2207c in the intracellular. N-acylsphingosine_toLipid, no gene assigned.
- N-{(2S,3R,4E)-3-hydroxy-1-(3-O-sulfo-beta-D-galactopyranosyloxy)octadec-4-en-2-yl}alkanamide <=> 960d23a4_f3dc_4eae_b843_d3635fb2207c in the intracellular. N-{(2S,3R,4E)-3-hydroxy-1-(3-O-sulfo-beta-D-galactopyranosyloxy)octadec-4-en-2-yl}alkanamide_toLipid, no gene assigned.
- propanoate <=> 960d23a4_f3dc_4eae_b843_d3635fb2207c in the intracellular. propanoate_toLipid, no gene assigned.
- 5-[(3R)-1,2-dithiolan-3-yl]pentanoic acid <=> 960d23a4_f3dc_4eae_b843_d3635fb2207c in the intracellular. 5-[(3R)-1,2-dithiolan-3-yl]pentanoic acid_toLipid, no gene assigned.
- (2E,6E)-3,7,11-trimethyldodeca-2,6,10-trien-1-yl trihydrogen diphosphate <=> 960d23a4_f3dc_4eae_b843_d3635fb2207c in the intracellular. (2E,6E)-3,7,11-trimethyldodeca-2,6,10-trien-1-yl trihydrogen diphosphate_toLipid, no gene assigned.
- (2E)-4-hydroxy-3-methylbut-2-en-1-yl trihydrogen diphosphate <=> 960d23a4_f3dc_4eae_b843_d3635fb2207c in the intracellular. (2E)-4-hydroxy-3-methylbut-2-en-1-yl trihydrogen diphosphate_toLipid, no gene assigned.
- 3-methylbut-2-en-1-yl trihydrogen diphosphate <=> 960d23a4_f3dc_4eae_b843_d3635fb2207c in the intracellular. 3-methylbut-2-en-1-yl trihydrogen diphosphate_toLipid, no gene assigned.
- 3-methylbut-3-en-1-yl trihydrogen diphosphate <=> 960d23a4_f3dc_4eae_b843_d3635fb2207c in the intracellular. 3-methylbut-3-en-1-yl trihydrogen diphosphate_toLipid, no gene assigned.
- (2E)-3,7-dimethylocta-2,6-dien-1-yl trihydrogen diphosphate <=> 960d23a4_f3dc_4eae_b843_d3635fb2207c in the intracellular. (2E)-3,7-dimethylocta-2,6-dien-1-yl trihydrogen diphosphate_toLipid, no gene assigned.
- octadecanoate <=> 960d23a4_f3dc_4eae_b843_d3635fb2207c in the intracellular. octadecanoate_toLipid, no gene assigned.
- oleate <=> 960d23a4_f3dc_4eae_b843_d3635fb2207c in the intracellular. oleate_toLipid, no gene assigned.
- all-trans-retinol <=> 960d23a4_f3dc_4eae_b843_d3635fb2207c in the intracellular. all-trans-retinol_toLipid, no gene assigned.
- all-trans-retinal <=> 960d23a4_f3dc_4eae_b843_d3635fb2207c in the intracellular. all-trans-retinal_toLipid, no gene assigned.
- dodecanoate <=> 960d23a4_f3dc_4eae_b843_d3635fb2207c in the intracellular. dodecanoate_toLipid, no gene assigned.
- sn-glycero-3-phosphocholine <=> 960d23a4_f3dc_4eae_b843_d3635fb2207c in the intracellular. sn-glycero-3-phosphocholine_toLipid, no gene assigned.
- alpha,alpha'-trehalose 6-mycolate <=> 960d23a4_f3dc_4eae_b843_d3635fb2207c in the intracellular. alpha,alpha'-trehalose 6-mycolate_toLipid, no gene assigned.
- 4-amino-4-deoxy-1-O-(hydroxy{[(2E,6E,10E,14E,18E,22E,26E,30E,34E,38E)-3,7,11,15,19,23,27,31,35,39,43-undecamethyltetratetraconta-2,6,10,14,18,22,26,30,34,38,42-undecaen-1-yl]oxy}phosphoryl)-alpha-L-arabinopyranose <=> 960d23a4_f3dc_4eae_b843_d3635fb2207c in the intracellular. 4-amino-4-deoxy-1-O-(hydroxy{[(2E,6E,10E,14E,18E,22E,26E,30E,34E,38E)-3,7,11,15,19,23,27,31,35,39,43-undecamethyltetratetraconta-2,6,10,14,18,22,26,30,34,38,42-undecaen-1-yl]oxy}phosphoryl)-alpha-L-arabinopyranose_toLipid, no gene assigned.
- dihydrolipoate <=> 960d23a4_f3dc_4eae_b843_d3635fb2207c in the intracellular. dihydrolipoate_toLipid, no gene assigned.
- lipoate <=> 960d23a4_f3dc_4eae_b843_d3635fb2207c in the intracellular. lipoate_toLipid, no gene assigned.
- L-methionine + thioredoxin disulfide + H2O <=> (2S)-2-azaniumyl-4-[(S)-methylsulfinyl]butanoate + thioredoxin dithiol in the intracellular. RXN-8669 (EC 1.8.4.11), encoded by GCXI-5714. PMID 10592180.
- 5-[(3aS,4S,6aR)-5-oxido-2-oxohexahydro-1H-thieno[3,4-d]imidazol-4-yl]pentanoate + thioredoxin dithiol <=> 5-[(3aS,4S,6aR)-2-oxohexahydro-1H-thieno[3,4-d]imidazol-4-yl]pentanoate + thioredoxin disulfide + H2O in the intracellular. RXN0-6277 (EC 1.-.-.-), encoded by GCXI-4695. PMID 10592180.
- S-sulfanyl-[acceptor] + 6-(5-methyl-2-oxoimidazolidin-4-yl)hexanoate + 2 [(3S)-3-azaniumyl-3-carboxylatopropyl](5'-deoxyadenosin-5'-yl)(methyl)sulfonium <=> unsulfurated sulfur acceptor + 5-[(3aS,4S,6aR)-2-oxohexahydro-1H-thieno[3,4-d]imidazol-4-yl]pentanoate + 2 5'-deoxyadenosine + 2 L-methionine + H(+) in the intracellular. 2.8.1.6-RXN, encoded by GCXI-2900. PMID 10592180.
- L-tyrosine + [(3S)-3-azaniumyl-3-carboxylatopropyl](5'-deoxyadenosin-5'-yl)(methyl)sulfonium + reduced electron acceptor <=> 2-iminoacetate + 4-methylphenol + 5'-deoxyadenosine + L-methionine + oxidized electron acceptor + 2 H(+) in the intracellular. RXN-11319 (EC 4.1.99.-), no gene assigned. PMID 10592180.
- oxidized electron acceptor + glycolate <=> reduced electron acceptor + glyoxylate in the intracellular. GLYCOLATEDEHYDRO-RXN (EC 1.1.99.14), no gene assigned. PMID 10592180.
- 3'-phosphonatoadenosine 5'-(3-{(3R)-4-[(3-{[2-(acetylsulfanyl)ethyl]amino}-3-oxopropyl)amino]-3-hydroxy-2,2-dimethyl-4-oxobutyl} diphosphate) + H2O + 2 dioxidocarbon <=> 2 H(+) + 2 glyoxylate + 3'-phosphonatoadenosine 5'-{3-[(3R)-3-hydroxy-2,2-dimethyl-4-oxo-4-({3-oxo-3-[(2-sulfanylethyl)amino]propyl}amino)butyl] diphosphate} in the intracellular. RXN-2802, no gene assigned. PMID 10592180.
- 3'-phosphonatoadenosine 5'-{3-[(3R)-4-{[3-({2-[(2-aminobenzoyl)sulfanyl]ethyl}amino)-3-oxopropyl]amino}-3-hydroxy-2,2-dimethyl-4-oxobutyl] diphosphate} + 3-oxo-decanoyl-[acp] <=> 2-heptyl-4-quinolone + dioxidocarbon + holo-[acp] + 3'-phosphonatoadenosine 5'-{3-[(3R)-3-hydroxy-2,2-dimethyl-4-oxo-4-({3-oxo-3-[(2-sulfanylethyl)amino]propyl}amino)butyl] diphosphate} in the intracellular. RXN-11848, no gene assigned. PMID 10592180.
- 2,3,4-saturated fatty acyl-[acp] + malonyl-[acp] <=> 3-oxoacyl-[acp] + dioxidocarbon + holo-[acp] in the intracellular. 3-OXOACYL-ACP-SYNTH-RXN (EC 2.3.1.41), encoded by GCXI-769 or GCXI-2502 or GCXI-2506. PMID 10592180.
- myristoyl-[acp] + (KDO)2-(palmitoleoyl)-lipid IVA <=> (KDO)2-(palmitoleoyl-myristoyl)-lipid A + holo-[acp] in the intracellular. MYRPALMTRAN-RXN (EC 2.3.1.-), encoded by GCXI-1454. PMID 10592180.
- 1-acyl-sn-glycerol-3-phosphate + acyl-[acp] <=> 1,2-diacyl-sn-glycerol-3-phosphate + holo-[acp] in the intracellular. 1-ACYLGLYCEROL-3-P-ACYLTRANSFER-RXN (EC 2.3.1.51), no gene assigned. PMID 10592180.
- lauroyl-[acyl-carrier protein] + (KDO)2-lipid IVA <=> (KDO)2-(lauroyl)-lipid IVA + holo-[acp] in the intracellular. LAUROYLACYLTRAN-RXN (EC 2.3.1.-), encoded by GCXI-2552. PMID 10592180.
- palmitoleoyl-[acp] + malonyl-[acp] <=> 3-oxo-cis-vaccenoyl-[acp] + dioxidocarbon + holo-[acp] in the intracellular. 2.3.1.179-RXN, encoded by GCXI-769. PMID 10592180.
- acyl-[acp] + sn-glycerol 3-phosphate <=> 1-acyl-sn-glycerol-3-phosphate + holo-[acp] in the intracellular. RXN-10462 (EC 2.3.1.15), encoded by GCXI-4170 or GCXI-5384. PMID 10592180.
- (3R)-3-hydroxymyristoyl-[acp] + uridine 5'-{3-[2-amino-2-deoxy-3-O-(3-hydroxytetradecanoyl)-D-glucopyranosyl] dihydrogen diphosphate} <=> uridine 5'-{3-[2-deoxy-2-(3-hydroxytetradecanamido)-3-O-(3-hydroxytetradecanoyl)-D-glucopyranosyl] diphosphate} + holo-[acp] + H(+) in the intracellular. UDPHYDROXYMYRGLUCOSAMNACETYLTRANS-RXN (EC 2.3.1.191), encoded by GCXI-467. PMID 10592180.
- palmitoleoyl-[acp] + (KDO)2-lipid IVA <=> (KDO)2-(palmitoleoyl)-lipid IVA + holo-[acp] in the intracellular. PALMITOTRANS-RXN (EC 2.3.1.-), encoded by GCXI-2552. PMID 10592180.
- holo-[acp] + 3'-phosphonatoadenosine 5'-{3-[(3R)-4-{[3-({2-[(3-carboxylatoacetyl)sulfanyl]ethyl}amino)-3-oxopropyl]amino}-3-hydroxy-2,2-dimethyl-4-oxobutyl] diphosphate} + H(+) <=> 3'-phosphonatoadenosine 5'-{3-[(3R)-3-hydroxy-2,2-dimethyl-4-oxo-4-({3-oxo-3-[(2-sulfanylethyl)amino]propyl}amino)butyl] diphosphate} + malonyl-[acp] in the intracellular. MALONYL-COA-ACP-TRANSACYL-RXN (EC 2.3.1.39), encoded by GCXI-2505. PMID 10592180.
- pyruvate + 3'-phosphonatoadenosine 5'-{3-[(3R)-3-hydroxy-2,2-dimethyl-4-oxo-4-({3-oxo-3-[(2-sulfanylethyl)amino]propyl}amino)butyl] diphosphate} + oxidized ferredoxin <=> 3'-phosphonatoadenosine 5'-(3-{(3R)-4-[(3-{[2-(acetylsulfanyl)ethyl]amino}-3-oxopropyl)amino]-3-hydroxy-2,2-dimethyl-4-oxobutyl} diphosphate) + dioxidocarbon + reduced ferredoxin + H(+) in the intracellular. PYRUFLAVREDUCT-RXN (EC 1.2.7.1), no gene assigned. PMID 10592180.
- hydrogencarbonate(1-) + protium(1+) <=> dioxidocarbon + H2O in the intracellular. carbonate hydro-lyase (carbon-dioxide-forming) (EC 4.2.1.1), encoded by spq:SPAB_00210 or GCXI-388. PMID 9847135.
- 2-oxopentanedioic acid + Enzyme N6-(lipoyl)lysine + 2 protium(1+) <=> [Dihydrolipoyllysine-residue succinyltransferase] S-succinyldihydrolipoyllysine + dioxidocarbon in the intracellular. 2-oxoglutarate:[dihydrolipoyllysine-residue succinyltransferase]-lipoyllysine 2-oxidoreductase (decarboxylating (EC 1.2.4.2), encoded by spq:SPAB_00192 or spq:SPAB_02797 or spq:SPAB_02798. PMID 9847135.
- formate <=> dioxidocarbon in the intracellular. R09094, encoded by spq:SPAB_01729 or spq:SPAB_01730 or spq:SPAB_04997 or spq:SPAB_04998. PMID 9847135.
- (S)-2-acetolactate <=> H(+) + diacetyl + dioxidocarbon in the intracellular. RXN-6081, no gene assigned. PMID 10592180.
- (2S)-2-amino-3-oxo-4-(phosphonooxy)butanoic acid + 2 H(+) <=> 3-amino-1-hydroxyacetone-1-phosphate + dioxidocarbon in the intracellular. RXN-8447, no gene assigned. PMID 10592180.
- H(+) + (2S)-3-oxo-2-(propan-2-yl)butanedioate <=> 4-methyl-2-oxopentanoate + dioxidocarbon in the intracellular. RXN-7800, no gene assigned. PMID 10592180.
- H(+) + formate <=> dioxidocarbon + H2 in the intracellular. FHLMULTI-RXN, no gene assigned. PMID 10592180.
- 2-oxoglutarate + dioxidocarbon + NAD(P)H <=> (1R,2S)-1-hydroxypropane-1,2,3-tricarboxylate + NAD(P)+ in the intracellular. RXN-7712, encoded by GCXI-2452. PMID 10592180.